479117.4 (emmamglass/ProbioticsAndWomensHealth): Terpenoid backbone biosynthesis
Organism: Brevibacterium ravenspurgense
16 reactions and 11 genes.
The model file names no subsystems; reactions are grouped by the subsystem or pathway that their identifiers have in BiGG, VMH, KEGG or MetaCyc, so a group may be only a fragment of its pathway.
Gene identifiers with a prefix, such as blut:EW640_06835, appear to be sequence matches in KEGG and can belong to other species.

1. Cdp-Me Kinase (rxn27525_c), EC 2.7.1.148
   4--cytidine5-diphospho-2-C-methyl-D-erythritol + ATP <-> 2-phospho-4--cytidine5-diphospho-2-C-methyl-D-erythritol + ADP + H+  (cytosol)
   Genes: blut:EW640_06835

2. 1-Deoxy-D-xylulose-5-phosphate isomeroreductase (rxn19646_c), EC 1.1.1.267
   2-C-methyl-D-erythritol4-phosphate + NADP <-> NADPH + H+ + 1-deoxy-D-xylulose5-phosphate  (cytosol)
   Genes: blut:EW640_00935

3. (E)-4-hydroxy-3-methylbut-2-en-1-yl-diphosphate:oxidized ferredoxin (rxn32619_c), EC 1.17.7.1
   2-C-methyl-D-erythritol2-4-cyclodiphosphate + 2 Reducedferredoxin + 2 H+ <-> 1-Hydroxy-2-methyl-2-butenyl 4-diphosphate + 2 Oxidizedferredoxin + H2O  (cytosol)
   Genes: bri:FDF13_13600

4. (E)-4-hydroxy-3-methylbut-2-en-1-yl diphosphate reductase (rxn26481_c), EC 1.17.1.2
   NADH + H+ + 1-Hydroxy-2-methyl-2-butenyl 4-diphosphate -> DMAPP + H2O + NAD  (cytosol)
   Genes: blut:EW640_05610 or mtho:MOTHE_c13140

5. Isopentenylpyrophosphate Isomerase (rxn19936_c), EC 5.3.3.2
   Isopentenyldiphosphate <-> DMAPP  (cytosol)
   Genes: bri:FDF13_02260

6. (2E,6E)-farnesyl diphosphate synthetase (rxn38135_c), EC 2.5.1.1
   Isopentenyldiphosphate + DMAPP -> PPi + H+ + Geranyldiphosphate  (cytosol)
   Genes: bri:FDF13_12705

7. (2E,6E)-farnesyl diphosphate synthase (rxn38104_c), EC 2.5.1.10
   Geranyldiphosphate + Isopentenyldiphosphate -> PPi + H+ + Farnesyldiphosphate  (cytosol)
   Genes: bri:FDF13_12705

8. Heppp Synthase (rxn29019_c), EC 2.5.1.30
   4 Isopentenyldiphosphate + Farnesyldiphosphate -> all-trans-Heptaprenyl diphosphate + 4 PPi + 4 H+  (cytosol)
   Genes: blut:EW640_14135

9. Trans,Trans-Farnesyl-Diphosphate:Isopentenyl-Diphosphate Farnesyltranstransferase (rxn38099_c), EC 2.5.1.29
   Isopentenyldiphosphate + Farnesyldiphosphate -> PPi + H+ + Geranylgeranyl diphosphate  (cytosol)
   Genes: bri:FDF13_12705

10. Undecaprenyl diphosphate synthase (rxn09345_c), EC 2.5.1.31
   8 Isopentenyldiphosphate + Farnesyldiphosphate -> 8 PPi + 8 H+ + Bactoprenyl diphosphate  (cytosol)

11. Z-farnesyl diphosphate synthase (rxn14126_c), EC 2.5.1.68
   Isopentenyldiphosphate + Geranyldiphosphate -> PPi + H+ + (2Z,6E)-Farnesyl diphosphate  (cytosol)
   Genes: bri:FDF13_08400

12. (2Z,6E)-farnesyl-diphosphate:isopentenyl-diphosphate cistransferase (adding 9-11 isopentenyl units) (rxn16579_c), EC 2.5.1.88
   (2Z,6E)-Farnesyl diphosphate + Isopentenyldiphosphate <-> trans,polycis-Polyprenyl diphosphate + PPi + H+  (cytosol)
   Genes: blut:EW640_02245

13. (E)-4-hydroxy-3-methylbut-2-en-1-yl diphosphate reductase (rxn19956_c), EC 1.17.1.2
   NADPH + H+ + 1-Hydroxy-2-methyl-2-butenyl 4-diphosphate -> Isopentenyldiphosphate + H2O + NADP  (cytosol)
   Genes: blut:EW640_05610 or mtho:MOTHE_c13140

14. Isopentenyl Phosphate Kinase (rxn20839_c), EC 2.7.4.-, 2.7.4.26
   ATP + H+ + Isopentenyl phosphate <-> ADP + Isopentenyldiphosphate  (cytosol)

15. 2-C-methyl-D-erythritol 2,4-cyclodiphosphate synthase (rxn28646_c), EC 4.6.1.12
   CMP + 2-C-methyl-D-erythritol2-4-cyclodiphosphate -> 2-phospho-4--cytidine5-diphospho-2-C-methyl-D-erythritol  (cytosol)
   Genes: bri:FDF13_06000

16. (R)-Mevalonate:NADP+ oxidoreductase (CoA acylating) (rxn01501_c), EC 1.1.1.34
   2 NADP + CoA + Mevalonic acid <-> 2 NADPH + 2 H+ + HMG-CoA  (cytosol)

Genes: blut:EW640_06835, blut:EW640_00935, bri:FDF13_13600, blut:EW640_05610, mtho:MOTHE_c13140, blut:EW640_02245, bri:FDF13_06000, bri:FDF13_02260, blut:EW640_14135, bri:FDF13_12705, bri:FDF13_08400